Robinsoniella_peoriensis_WT_SEED_model (LuisSoares/MMinte): Alanine, aspartate and glutamate metabolism
Organism: Robinsoniella peoriensis
16 reactions and 32 genes.
The model file names no subsystems; reactions are grouped by the subsystem or pathway that their identifiers have in BiGG, VMH, KEGG or MetaCyc, so a group may be only a fragment of its pathway.

1. N-Acetyl-L-aspartate amidohydrolase, EC 3.5.1.15
   H2O + N-Acetyl-L-aspartate <=> Acetate + L-Aspartate  (cytosol_0)
   Genes: fig|180332.3.peg.1485

2. L-Aspartic acid:oxygen oxidoreductase (deaminating), EC 1.4.3.16, 1.4.3.2
   H2O + O2 + L-Aspartate => NH3 + H2O2 + Oxaloacetate  (cytosol_0)
   Genes: fig|180332.3.peg.4420

3. L-Aspartate:2-oxoglutarate aminotransferase, EC 2.6.1.1
   2-Oxoglutarate + L-Aspartate <=> L-Glutamate + Oxaloacetate  (cytosol_0)
   Genes: fig|180332.3.peg.3644 or fig|180332.3.peg.1717 or fig|180332.3.peg.4234 or fig|180332.3.peg.2468 or fig|180332.3.peg.627 or fig|180332.3.peg.2006

4. L glutamine D fructose 6 phosphate isomerase deaminating, EC 2.6.1.16
   L-Glutamine + D-fructose-6-phosphate <=> L-Glutamate + D-Glucosamine phosphate  (cytosol_0)
   Genes: fig|180332.3.peg.4435 or fig|180332.3.peg.4110

5. L-Glutamate:ammonia ligase (ADP-forming), EC 6.3.1.2
   ATP + NH3 + L-Glutamate => ADP + Phosphate + L-Glutamine + H+  (cytosol_0)
   Genes: (fig|180332.3.peg.3977 or fig|180332.3.peg.3981) or (fig|180332.3.peg.5880 or fig|180332.3.peg.1310)

6. L-aspartate:L-glutamine amido-ligase (AMP-forming), EC 6.3.5.4
   H2O + ATP + L-Aspartate + L-Glutamine => PPi + AMP + L-Glutamate + 2 H+ + L-Asparagine  (cytosol_0)
   Genes: fig|180332.3.peg.546 or fig|180332.3.peg.1615 or fig|180332.3.peg.4126

7. L-Glutamate:NADP+ oxidoreductase (deaminating), EC 1.4.1.3, 1.4.1.4
   H2O + NADP + L-Glutamate <=> NADPH + NH3 + 2-Oxoglutarate + H+  (cytosol_0)
   Genes: fig|180332.3.peg.4124

8. L-Glutamate:NADP+ oxidoreductase (transaminating), EC 1.4.1.13
   NADP + 2 L-Glutamate <=> NADPH + 2-Oxoglutarate + L-Glutamine + H+  (cytosol_0)
   Genes: (fig|180332.3.peg.487 or fig|180332.3.peg.4596) and (fig|180332.3.peg.665 or fig|180332.3.peg.488)

9. L-Glutamine amidohydrolase, EC 3.5.1.2, 3.5.1.38, 6.3.5.4
   H2O + L-Glutamine => NH3 + L-Glutamate  (cytosol_0)
   Genes: fig|180332.3.peg.2001

10. L glutamate 1 carboxy lyase 4 aminobutanoate forming, EC 4.1.1.15
   L-Glutamate + H+ => CO2 + GABA  (cytosol_0)
   Genes: fig|180332.3.peg.5805 or fig|180332.3.peg.1395

11. L-Aspartate:ammonia ligase (AMP-forming), EC 6.3.1.1, 6.3.5.4
   ATP + NH3 + L-Aspartate => PPi + AMP + 2 H+ + L-Asparagine  (cytosol_0)
   Genes: fig|180332.3.peg.4402

12. L-Citrulline:L-aspartate ligase (AMP-forming), EC 6.3.4.5
   ATP + L-Aspartate + Citrulline <=> PPi + AMP + 2 H+ + L-Argininosuccinate  (cytosol_0)
   Genes: fig|180332.3.peg.3174

13. 2 Nomega L argininosuccinate arginine lyase fumarate forming, EC 4.3.2.1
   L-Argininosuccinate <=> L-Arginine + Fumarate  (cytosol_0)
   Genes: fig|180332.3.peg.4948

14. L-Aspartate ammonia-lyase, EC 3.5.1.38, 4.3.1.1
   L-Aspartate <=> NH3 + Fumarate  (cytosol_0)
   Genes: fig|180332.3.peg.1664

15. Carbon dioxide ammonia ligase ADP forming carbamate phosphorylating, EC 6.3.4.16, 6.3.4.16-
   H2O + 2 ATP + CO2 + NH3 <=> 2 ADP + Phosphate + 3 H+ + Carbamoylphosphate  (cytosol_0)
   Genes: fig|180332.3.peg.658

16. L-Alanine:NAD+ oxidoreductase (deaminating), EC 1.4.1.1
   H2O + NAD + L-Alanine <=> NADH + NH3 + Pyruvate + H+  (cytosol_0)
   Genes: fig|180332.3.peg.4161 or fig|180332.3.peg.166